KBase model GCF_000012885.1: Fructose and mannose metabolism
Organism: Syntrophotalea carbinolica DSM 2380
5 reactions and 9 genes.
The model file names no subsystems; reactions are grouped by the subsystem or pathway that their identifiers have in BiGG, VMH, KEGG or MetaCyc, so a group may be only a fragment of its pathway.

reaction | equation | compartment | EC | gene rule | PMID
rxn01870_c0: D-Fructose 1-phosphate D-glyceraldehyde-3-phosphate-lyase | D-fructose-1-phosphate <-> Glycerone-phosphate + D-Glyceraldehyde | cytosol | 4.1.2.13 | PCAR_RS12320 | -
rxn00634_c0: D-Glucitol:NAD+ 2-oxidoreductase | NAD + Sorbitol <-> NADH + H+ + D-Fructose | cytosol | 1.1.1.124, 1.1.1.138, 1.1.1.14 | PCAR_RS11945 | -
rxn01329_c0: D-Mannose 6-phosphate 1,6-phosphomutase | D-mannose-6-phosphate <-> D-Mannose1-phosphate | cytosol | 5.4.2.8 | PCAR_RS09955 and PCAR_RS07390 and PCAR_RS09885 and PCAR_RS15995 | -
rxn00641_c0: GTP:alpha-D-mannose-1-phosphate guanylyltransferase | GTP + D-Mannose1-phosphate <-> PPi + GDP-mannose | cytosol | 2.7.7.13 | PCAR_RS15995 | -
rxn00640_c0: GDP:D-mannose-1-phosphate guanylyltransferase | GDP + D-Mannose1-phosphate <-> Phosphate + GDP-mannose | cytosol | 2.7.7.22 | PCAR_RS07230 and PCAR_RS09905 and PCAR_RS09965 | -

Genes: PCAR_RS15995, PCAR_RS12320, PCAR_RS07230, PCAR_RS09905, PCAR_RS09965, PCAR_RS11945, PCAR_RS09955, PCAR_RS07390, PCAR_RS09885